Pathway: Microbial metabolism in diverse environments - Glarea lozoyensis (part 1 of 2)
KEGG pathway glz01120
Organism: Glarea lozoyensis (Eukaryotes > Fungi > Ascomycetes > Leotiomycetes)
Projected from a reference pathway through KEGG orthologs, so not all of it need apply to this organism.
Class: Pathway map

Pentose phosphate pathway (Pentose phosphate cycle) (module M00004, complete in this genome)
(1) beta-D-Glucose 6-phosphate <=> D-Glucono-1,5-lactone 6-phosphate. beta-D-Glucose 6-phosphate + NADP+ <=> D-Glucono-1,5-lactone 6-phosphate + NADPH + H+ (R02736, EC 1.1.1.363, 1.1.1.49). Catalysed by glucose-6-phosphate 1-dehydrogenase: GLAREA_00837. Alternatively: beta-D-Glucose 6-phosphate + NAD+ <=> D-Glucono-1,5-lactone 6-phosphate + NADH + H+ (R10907, EC 1.1.1.363). Catalysed by glucose-6-phosphate 1-dehydrogenase: GLAREA_00837.
(2) D-Glucono-1,5-lactone 6-phosphate <=> 6-Phospho-D-gluconate. D-Glucono-1,5-lactone 6-phosphate + H2O <=> 6-Phospho-D-gluconate (R02035, EC 3.1.1.31). Catalysed by 6-phosphogluconolactonase: GLAREA_09254.
(3) 6-Phospho-D-gluconate <=> D-Ribulose 5-phosphate. 6-Phospho-D-gluconate + NADP+ <=> D-Ribulose 5-phosphate + CO2 + NADPH + H+ (R01528, EC 1.1.1.44). Catalysed by 6-phosphogluconate dehydrogenase: GLAREA_02112, GLAREA_03380. Alternatively: 6-Phospho-D-gluconate + NAD+ <=> D-Ribulose 5-phosphate + CO2 + NADH + H+ (R10221, EC 1.1.1.343). Catalysed by 6-phosphogluconate dehydrogenase: GLAREA_02112, GLAREA_03380.
(4) D-Ribulose 5-phosphate <=> D-Xylulose 5-phosphate (R01529, EC 5.1.3.1). Catalysed by ribulose-phosphate 3-epimerase: GLAREA_05687.
(5) From the product of step 3: D-Ribulose 5-phosphate <=> D-Ribose 5-phosphate. D-Ribose 5-phosphate <=> D-Ribulose 5-phosphate (R01056, EC 5.3.1.6). Catalysed by ribose 5-phosphate isomerase A: GLAREA_09585; ribose 5-phosphate isomerase B: GLAREA_04132.
(6) D-Ribose 5-phosphate + D-Xylulose 5-phosphate <=> Sedoheptulose 7-phosphate + D-Glyceraldehyde 3-phosphate. Sedoheptulose 7-phosphate + D-Glyceraldehyde 3-phosphate <=> D-Ribose 5-phosphate + D-Xylulose 5-phosphate (R01641, EC 2.2.1.1). Catalysed by transketolase: GLAREA_03374.
(7) Sedoheptulose 7-phosphate + D-Glyceraldehyde 3-phosphate <=> D-Erythrose 4-phosphate + D-Fructose 6-phosphate (R08575, EC 2.2.1.2). Catalysed by transaldolase: GLAREA_00599.
(8) D-Erythrose 4-phosphate + D-Xylulose 5-phosphate <=> D-Fructose 6-phosphate + D-Glyceraldehyde 3-phosphate. D-Fructose 6-phosphate + D-Glyceraldehyde 3-phosphate <=> D-Erythrose 4-phosphate + D-Xylulose 5-phosphate (R01067, EC 2.2.1.1). Catalysed by transketolase: GLAREA_03374.
(9) D-Fructose 6-phosphate <=> alpha-D-Glucose 6-phosphate. alpha-D-Glucose 6-phosphate <=> D-Fructose 6-phosphate (R13199, EC 5.3.1.9). Catalysed by glucose-6-phosphate isomerase: GLAREA_12579.
(10) alpha-D-Glucose 6-phosphate <=> beta-D-Glucose 6-phosphate (R02739, EC 5.1.3.15, 5.3.1.9). Catalysed by glucose-6-phosphate 1-epimerase: GLAREA_13044; glucose-6-phosphate isomerase: GLAREA_12579.

Formaldehyde assimilation, xylulose monophosphate pathway (module M00344, complete in this genome)
(1) Formaldehyde <=> Glycerone. D-Xylulose 5-phosphate + Formaldehyde <=> D-Glyceraldehyde 3-phosphate + Glycerone (R01440, EC 2.2.1.3). Catalysed by dihydroxyacetone synthase: GLAREA_06711.
(2) Glycerone <=> Glycerone phosphate. ATP + Glycerone <=> ADP + Glycerone phosphate (R01011, EC 2.7.1.29). Catalysed by triose/dihydroxyacetone kinase / FAD-AMP lyase (cyclizing): GLAREA_02829, GLAREA_06224.
(3) Glycerone phosphate <=> D-Fructose 1,6-bisphosphate. D-Fructose 1,6-bisphosphate <=> Glycerone phosphate + D-Glyceraldehyde 3-phosphate (R01068, EC 4.1.2.13). Catalysed by fructose-bisphosphate aldolase, class II: GLAREA_06008, GLAREA_11810.
(4) D-Fructose 1,6-bisphosphate <=> D-Fructose 6-phosphate. D-Fructose 1,6-bisphosphate + H2O <=> D-Fructose 6-phosphate + Orthophosphate (R00762, EC 3.1.3.11). Catalysed by fructose-1,6-bisphosphatase I: GLAREA_05945.

Assimilatory nitrate reduction, nitrate => ammonia (module M00531, complete in this genome)
(1) Nitrate <=> Nitrite. Nitrite + NAD+ + H2O <=> Nitrate + NADH + H+ (R00794, EC 1.7.1.1, 1.7.1.2). Catalysed by nitrate reductase (NAD(P)H): GLAREA_01730. Alternatively: Nitrite + NADP+ + H2O <=> Nitrate + NADPH + H+ (R00796, EC 1.7.1.2, 1.7.1.3). Catalysed by nitrate reductase (NAD(P)H): GLAREA_01730.
(2) Nitrite <=> Ammonia. Ammonia + 3 NAD+ + 2 H2O <=> Nitrite + 3 NADH + 3 H+ (R00787, EC 1.7.1.4). Catalysed by nitrite reductase (NAD(P)H): GLAREA_07493. Alternatively: Ammonia + 3 NADP+ + 2 H2O <=> Nitrite + 3 NADPH + 3 H+ (R00789, EC 1.7.1.4). Catalysed by nitrite reductase (NAD(P)H): GLAREA_07493.

Reductive pentose phosphate cycle (Calvin cycle) (module M00165, partly present)
(1) CO2 + D-Ribulose 1,5-bisphosphate <=> 3-Phospho-D-glycerate. Reaction R00024. No gene is listed for this step.
(2) 3-Phospho-D-glycerate <=> 3-Phospho-D-glyceroyl phosphate. ATP + 3-Phospho-D-glycerate <=> ADP + 3-Phospho-D-glyceroyl phosphate (R01512, EC 2.7.2.3). Catalysed by phosphoglycerate kinase: GLAREA_12287.
(3) 3-Phospho-D-glyceroyl phosphate <=> D-Glyceraldehyde 3-phosphate. D-Glyceraldehyde 3-phosphate + Orthophosphate + NAD+ <=> 3-Phospho-D-glyceroyl phosphate + NADH + H+ (R01061, EC 1.2.1.12). Catalysed by glyceraldehyde 3-phosphate dehydrogenase (phosphorylating): GLAREA_03012.
(4) D-Glyceraldehyde 3-phosphate <=> Glycerone phosphate (R01015, EC 5.3.1.1). Catalysed by triosephosphate isomerase (TIM): GLAREA_03084, GLAREA_04131.
(5) D-Glyceraldehyde 3-phosphate + Glycerone phosphate <=> D-Fructose 1,6-bisphosphate. Reaction R01068 (GLAREA_06008, GLAREA_11810), as in step 3 of module M00344.
(6) D-Fructose 1,6-bisphosphate <=> D-Fructose 6-phosphate. Reaction R00762 (GLAREA_05945), as in step 4 of module M00344.
(7) D-Fructose 6-phosphate + D-Glyceraldehyde 3-phosphate <=> D-Erythrose 4-phosphate + D-Xylulose 5-phosphate. Reaction R01067 (GLAREA_03374), as in step 8 of module M00004.
(8) D-Erythrose 4-phosphate + Glycerone phosphate <=> Sedoheptulose 1,7-bisphosphate. Sedoheptulose 1,7-bisphosphate <=> Glycerone phosphate + D-Erythrose 4-phosphate (R01829, EC 4.1.2.13). Catalysed by fructose-bisphosphate aldolase, class II: GLAREA_06008, GLAREA_11810.
(9) From the product of step 7: D-Erythrose 4-phosphate + D-Fructose 6-phosphate <=> Sedoheptulose 7-phosphate + D-Glyceraldehyde 3-phosphate. Reaction R08575 (GLAREA_00599), as in step 7 of module M00004.
(10) From the product of step 8: Sedoheptulose 1,7-bisphosphate <=> Sedoheptulose 7-phosphate. Reaction R01845. No gene is listed for this step.
(11) Sedoheptulose 7-phosphate + D-Glyceraldehyde 3-phosphate <=> D-Ribose 5-phosphate + D-Xylulose 5-phosphate. Reaction R01641 (GLAREA_03374), as in step 6 of module M00004.
(12) D-Ribose 5-phosphate <=> D-Ribulose 5-phosphate. Reaction R01056 (GLAREA_09585, GLAREA_04132), as in step 5 of module M00004.
(13) From the product of step 11: D-Xylulose 5-phosphate <=> D-Ribulose 5-phosphate. Reaction R01529 (GLAREA_05687), as in step 4 of module M00004.
(14) D-Ribulose 5-phosphate <=> D-Ribulose 1,5-bisphosphate. Reaction R01523. No gene is listed for this step.

Assimilatory sulfate reduction, sulfate => H2S (module M00176, partly present)
(1) Sulfate <=> Adenylyl sulfate. ATP + Sulfate <=> Diphosphate + Adenylyl sulfate (R00529, EC 2.7.7.4). Catalysed by sulfate adenylyltransferase: GLAREA_12150.
(2) Adenylyl sulfate <=> 3'-Phosphoadenylyl sulfate. Reaction R00509. No gene is listed for this step.
(3) 3'-Phosphoadenylyl sulfate <=> Sulfite. Thioredoxin + 3'-Phosphoadenylyl sulfate <=> Thioredoxin disulfide + Sulfite + Adenosine 3',5'-bisphosphate (R02021, EC 1.8.4.8). Catalysed by phosphoadenosine phosphosulfate reductase: GLAREA_12154.
(4) Sulfite <=> Hydrogen sulfide. Hydrogen sulfide + 3 NADP+ + 3 H2O <=> Sulfite + 3 NADPH + 3 H+ (R00858, EC 1.8.1.2). Catalysed by sulfite reductase (NADPH) flavoprotein alpha-component: GLAREA_01460; sulfite reductase (NADPH) hemoprotein beta-component: GLAREA_04662.

Galacturonate degradation, fungi, galacturonate => glycerol (module M00630, partly present)
(1) D-Galacturonate <=> L-Galactonate. L-Galactonate + NADP+ <=> D-Galacturonate + NADPH + H+ (R07676, EC 1.1.1.365, 1.1.1.-). Catalysed by D-galacturonate reductase: GLAREA_12882; D-galacturonate reductase: GLAREA_12027. Alternatively: L-Galactonate + NAD+ <=> D-Galacturonate + NADH + H+ (R10565, EC 1.1.1.-). Catalysed by D-galacturonate reductase: GLAREA_12882.
(2) L-Galactonate <=> 2-Dehydro-3-deoxy-L-galactonate. L-Galactonate <=> 2-Dehydro-3-deoxy-L-galactonate + H2O (R10532, EC 4.2.1.146). Catalysed by L-galactonate dehydratase: GLAREA_00035.
(3) 2-Dehydro-3-deoxy-L-galactonate <=> L-Glyceraldehyde. 2-Dehydro-3-deoxy-L-galactonate <=> Pyruvate + L-Glyceraldehyde (R10550, EC 4.1.2.54). Catalysed by L-threo-3-deoxy-hexylosonate aldolase: GLAREA_12881.
(4) L-Glyceraldehyde <=> Glycerol. Reaction R10563. No gene is listed for this step.

C4-dicarboxylic acid cycle, phosphoenolpyruvate carboxykinase type (module M00170, partly present)
(1) Phosphoenolpyruvate <=> Oxaloacetate. Reaction R00345. No gene is listed for this step.
(2) Oxaloacetate <=> L-Aspartate. L-Aspartate + 2-Oxoglutarate <=> Oxaloacetate + L-Glutamate (R00355, EC 2.6.1.1). Catalysed by aspartate aminotransferase, cytoplasmic: GLAREA_04659; aspartate aminotransferase, mitochondrial: GLAREA_09653.
(3) L-Aspartate <=> Oxaloacetate. Reaction R00355 (GLAREA_04659, GLAREA_09653), as in step 2 of module M00170.
(4) Oxaloacetate <=> Phosphoenolpyruvate. ATP + Oxaloacetate <=> ADP + Phosphoenolpyruvate + CO2 (R00341, EC 4.1.1.49). Catalysed by phosphoenolpyruvate carboxykinase (ATP): GLAREA_01482.

Further reactions
- Acetyl-CoA <=> Malonyl-CoA. ATP + Acetyl-CoA + HCO3- <=> ADP + Orthophosphate + Malonyl-CoA (R00742, EC 6.4.1.2). Catalysed by acetyl-CoA carboxylase / biotin carboxylase 1: GLAREA_06013.
- 3-Hydroxypropionyl-CoA <=> Propenoyl-CoA. 3-Hydroxypropionyl-CoA <=> Propenoyl-CoA + H2O (R03045, EC 4.2.1.17). Catalysed by enoyl-CoA hydratase: GLAREA_12945.
- Succinate <=> Fumarate. Quinone + Succinate <=> Hydroquinone + Fumarate (R02164, EC 1.3.5.1). Catalysed by succinate dehydrogenase (ubiquinone) flavoprotein subunit: GLAREA_05732, GLAREA_12805; succinate dehydrogenase (ubiquinone) iron-sulfur subunit: GLAREA_04970; succinate dehydrogenase (ubiquinone) cytochrome b560 subunit: GLAREA_04718; succinate dehydrogenase (ubiquinone) membrane anchor subunit: GLAREA_08485.
- Fumarate <=> (S)-Malate. (S)-Malate <=> Fumarate + H2O (R01082, EC 4.2.1.2). Catalysed by fumarate hydratase, class II: GLAREA_01626.
- Crotonoyl-CoA <=> (S)-3-Hydroxybutanoyl-CoA. (S)-3-Hydroxybutanoyl-CoA <=> Crotonoyl-CoA + H2O (R03026, EC 4.2.1.17). Catalysed by enoyl-CoA hydratase: GLAREA_12945.
- Acetoacetyl-CoA <=> Acetyl-CoA. 2 Acetyl-CoA <=> CoA + Acetoacetyl-CoA (R00238, EC 2.3.1.9). Catalysed by acetyl-CoA C-acetyltransferase: GLAREA_04174, GLAREA_05373.
- Pyruvate <=> Oxaloacetate. ATP + Pyruvate + HCO3- <=> ADP + Orthophosphate + Oxaloacetate (R00344, EC 6.4.1.1). Catalysed by pyruvate carboxylase: GLAREA_00402.
- Oxaloacetate <=> (S)-Malate. (S)-Malate + NAD+ <=> Oxaloacetate + NADH + H+ (R00342, EC 1.1.1.37). Catalysed by malate dehydrogenase: GLAREA_09348, GLAREA_10284.
- 2-Oxoglutarate <=> Isocitrate. Isocitrate + NADP+ <=> 2-Oxoglutarate + CO2 + NADPH + H+ (R00267, EC 1.1.1.42). Catalysed by isocitrate dehydrogenase: GLAREA_09680.
- Isocitrate <=> cis-Aconitate. Isocitrate <=> cis-Aconitate + H2O (R01900, EC 4.2.1.3). Catalysed by aconitate hydratase: GLAREA_01888.
- cis-Aconitate <=> Citrate. Citrate <=> cis-Aconitate + H2O (R01325, EC 4.2.1.3). Catalysed by aconitate hydratase: GLAREA_01888.
- Citrate <=> Acetyl-CoA. ATP + Citrate + CoA <=> ADP + Orthophosphate + Acetyl-CoA + Oxaloacetate (R00352, EC 2.3.3.8). Catalysed by ATP citrate (pro-S)-lyase: GLAREA_01671, GLAREA_01672.
- 2-Oxoglutarate + Acetyl-CoA <=> (R)-2-Hydroxybutane-1,2,4-tricarboxylate. Acetyl-CoA + H2O + 2-Oxoglutarate <=> (R)-2-Hydroxybutane-1,2,4-tricarboxylate + CoA (R00271, EC 2.3.3.14). Catalysed by homocitrate synthase: GLAREA_07760.
- (R)-2-Hydroxybutane-1,2,4-tricarboxylate <=> (Z)-But-1-ene-1,2,4-tricarboxylate. (R)-2-Hydroxybutane-1,2,4-tricarboxylate <=> (Z)-But-1-ene-1,2,4-tricarboxylate + H2O (R03444, EC 4.2.1.-). Catalysed by homoaconitase: GLAREA_08959.
- (Z)-But-1-ene-1,2,4-tricarboxylate <=> Homoisocitrate. Homoisocitrate <=> (Z)-But-1-ene-1,2,4-tricarboxylate + H2O (R04371, EC 4.2.1.36). Catalysed by homoaconitate hydratase: GLAREA_01173.
- Homoisocitrate <=> 2-Oxoadipate. Homoisocitrate + NAD+ <=> 2-Oxoadipate + CO2 + NADH + H+ (R01934, EC 1.1.1.87). Catalysed by homoisocitrate dehydrogenase: GLAREA_06943.
- Oxaloacetate + Acetyl-CoA <=> Citrate. Citrate + CoA <=> Acetyl-CoA + H2O + Oxaloacetate (R00351, EC 2.3.3.1, 2.3.3.5). Catalysed by citrate synthase: GLAREA_03837; 2-methylcitrate synthase: GLAREA_01577.
- Isocitrate <=> Oxalosuccinate. Isocitrate + NADP+ <=> Oxalosuccinate + NADPH + H+ (R01899, EC 1.1.1.42). Catalysed by isocitrate dehydrogenase: GLAREA_09680.
- Oxalosuccinate <=> 2-Oxoglutarate. Oxalosuccinate <=> 2-Oxoglutarate + CO2 (R00268, EC 1.1.1.42). Catalysed by isocitrate dehydrogenase: GLAREA_09680.
- 2-Oxoglutarate <=> L-Glutamate. L-Glutamate + NADP+ + H2O <=> 2-Oxoglutarate + Ammonia + NADPH + H+ (R00248, EC 1.4.1.4). Catalysed by glutamate dehydrogenase (NADP+): GLAREA_12806.
- 5-Oxopentanoate <=> Glutarate. 5-Oxopentanoate + NAD+ + H2O <=> Glutarate + NADH + H+ (R02401, EC 1.2.1.20). Catalysed by succinate-semialdehyde dehydrogenase / glutarate-semialdehyde dehydrogenase: GLAREA_04277, GLAREA_06705.
- Glutaryl-CoA <=> Crotonoyl-CoA. Glutaryl-CoA + Electron-transferring flavoprotein <=> Crotonoyl-CoA + Reduced electron-transferring flavoprotein + CO2 (R02488, EC 1.3.8.6). Catalysed by glutaryl-CoA dehydrogenase: GLAREA_05338.
- Glycine <=> L-Serine. 5,10-Methylenetetrahydrofolate + Glycine + H2O <=> Tetrahydrofolate + L-Serine (R00945, EC 2.1.2.1). Catalysed by glycine hydroxymethyltransferase: GLAREA_01943, GLAREA_10556.
- L-Serine <=> Hydroxypyruvate. L-Serine + Glyoxylate <=> Hydroxypyruvate + Glycine (R00588, EC 2.6.1.45). Catalysed by alanine-glyoxylate transaminase / serine-glyoxylate transaminase / serine-pyruvate transaminase: GLAREA_00608.
- Hydroxypyruvate <=> D-Glycerate. D-Glycerate + NAD+ <=> Hydroxypyruvate + NADH + H+ (R01388, EC 1.1.1.26). Catalysed by glyoxylate reductase: GLAREA_11824.
- 2-Phospho-D-glycerate <=> Phosphoenolpyruvate. 2-Phospho-D-glycerate <=> Phosphoenolpyruvate + H2O (R00658, EC 4.2.1.11). Catalysed by enolase 1/2/3: GLAREA_02048.
- 5-Carboxy-2-pentenoyl-CoA <=> (3S)-3-Hydroxyadipyl-CoA. 5-Carboxy-2-pentenoyl-CoA + H2O <=> (3S)-3-Hydroxyadipyl-CoA (R06942, EC 4.2.1.17). Catalysed by enoyl-CoA hydratase: GLAREA_12945.
- (3S)-3-Hydroxyadipyl-CoA <=> 3-Oxoadipyl-CoA. (3S)-3-Hydroxyadipyl-CoA + NAD+ <=> 3-Oxoadipyl-CoA + NADH + H+ (R06941, EC 1.1.1.157). Catalysed by 3-hydroxybutyryl-CoA dehydrogenase: GLAREA_00891.
- Pyruvate <=> L-Alanine. L-Alanine + 2-Oxoglutarate <=> Pyruvate + L-Glutamate (R00258, EC 2.6.1.2). Catalysed by alanine transaminase: GLAREA_01378.
- Acetate <=> Acetyl phosphate. ATP + Acetate <=> ADP + Acetyl phosphate (R00315, EC 2.7.2.1). Catalysed by acetate kinase: GLAREA_11248.
- Acetate <=> Acetyl-CoA. ATP + Acetate + CoA <=> AMP + Diphosphate + Acetyl-CoA (R00235, EC 6.2.1.1). Catalysed by acetyl-CoA synthetase: GLAREA_03609.
- Formate + Tetrahydrofolate <=> 10-Formyltetrahydrofolate. Tetrahydrofolate + Formate + ATP <=> ADP + Orthophosphate + 10-Formyltetrahydrofolate (R00943, EC 6.3.4.3). Catalysed by methylenetetrahydrofolate dehydrogenase (NADP+) / methenyltetrahydrofolate cyclohydrolase / formyltetrahydrofolate synthetase: GLAREA_07222.
- 10-Formyltetrahydrofolate <=> 5,10-Methenyltetrahydrofolate. 5,10-Methenyltetrahydrofolate + H2O <=> 10-Formyltetrahydrofolate + H+ (R01655, EC 3.5.4.9). Catalysed by methylenetetrahydrofolate dehydrogenase (NADP+) / methenyltetrahydrofolate cyclohydrolase / formyltetrahydrofolate synthetase: GLAREA_07222.
- 5,10-Methenyltetrahydrofolate <=> 5,10-Methylenetetrahydrofolate. 5,10-Methylenetetrahydrofolate + NADP+ <=> 5,10-Methenyltetrahydrofolate + NADPH (R01220, EC 1.5.1.5). Catalysed by methylenetetrahydrofolate dehydrogenase (NADP+) / methenyltetrahydrofolate cyclohydrolase / formyltetrahydrofolate synthetase: GLAREA_07222.
- Maleic acid <=> Fumarate (R01087, EC 5.2.1.1). Catalysed by maleate isomerase: GLAREA_08690.
- (2R)-3-Sulfolactate <=> 3-Sulfopyruvate. (2R)-3-Sulfolactate + NAD+ <=> 3-Sulfopyruvate + NADH + H+ (R07136, EC 1.1.1.37). Catalysed by malate dehydrogenase: GLAREA_09348, GLAREA_10284.
- D-Galactonate <=> 2-Dehydro-3-deoxy-D-galactonate. D-Galactonate <=> 2-Dehydro-3-deoxy-D-galactonate + H2O (R03033, EC 4.2.1.6). Catalysed by galactonate dehydratase: GLAREA_03775.
- L-Aspartate <=> 4-Phospho-L-aspartate. ATP + L-Aspartate <=> ADP + 4-Phospho-L-aspartate (R00480, EC 2.7.2.4). Catalysed by aspartate kinase: GLAREA_07070.
- 4-Phospho-L-aspartate <=> L-Aspartate 4-semialdehyde. L-Aspartate 4-semialdehyde + Orthophosphate + NADP+ <=> 4-Phospho-L-aspartate + NADPH + H+ (R02291, EC 1.2.1.11). Catalysed by aspartate-semialdehyde dehydrogenase: GLAREA_08146.
- 3-Oxopropanoate <=> Acetyl-CoA. 3-Oxopropanoate + CoA + NAD+ <=> Acetyl-CoA + CO2 + NADH + H+ (R00705, EC 1.2.1.18, 1.2.1.27). Catalysed by malonate-semialdehyde dehydrogenase (acetylating) / methylmalonate-semialdehyde dehydrogenase: GLAREA_00365.
- 3-Oxopropanoate <=> Acetyl-CoA. 3-Oxopropanoate + CoA + NADP+ <=> Acetyl-CoA + CO2 + NADPH + H+ (R00706, EC 1.2.1.18). Catalysed by malonate-semialdehyde dehydrogenase (acetylating) / methylmalonate-semialdehyde dehydrogenase: GLAREA_00365.
- D-Fructose 6-phosphate <=> D-Fructose 1,6-bisphosphate. ATP + D-Fructose 6-phosphate <=> ADP + D-Fructose 1,6-bisphosphate (R00756, EC 2.7.1.11). Catalysed by 6-phosphofructokinase 1: GLAREA_02833.
- (S)-Malate <=> Pyruvate + CO2. (S)-Malate + NADP+ <=> Pyruvate + CO2 + NADPH + H+ (R00216, EC 1.1.1.40). Catalysed by malate dehydrogenase (oxaloacetate-decarboxylating)(NADP+): GLAREA_06238, GLAREA_07146.
- 2-Methylcitrate <=> (Z)-But-2-ene-1,2,3-tricarboxylate. 2-Methylcitrate <=> (Z)-But-2-ene-1,2,3-tricarboxylate + H2O (R04424, EC 4.2.1.79). Catalysed by 2-methylcitrate dehydratase: GLAREA_02483.
- Acetaldehyde <=> Acetate. Acetaldehyde + NAD+ + H2O <=> Acetate + NADH + H+ (R00710, EC 1.2.1.3). Catalysed by aldehyde dehydrogenase (NAD+): GLAREA_01562, GLAREA_03708, GLAREA_08114, GLAREA_08697, GLAREA_12896.
- Ethylene oxide <=> Ethylene glycol. Ethylene oxide + H2O <=> Ethylene glycol (R05842, EC 3.3.2.10). Catalysed by soluble epoxide hydrolase / lipid-phosphate phosphatase: GLAREA_02712, GLAREA_04148, GLAREA_09895, GLAREA_12612.
- Glycolate <=> Glyoxylate. Glycolate + NAD+ <=> Glyoxylate + NADH + H+ (R00717, EC 1.1.1.26). Catalysed by glyoxylate reductase: GLAREA_11824.
- 3-Hydroxypropanoate <=> 3-Oxopropanoate. 3-Hydroxypropanoate + NAD+ <=> 3-Oxopropanoate + NADH + H+ (R01608, EC 1.1.1.59). Catalysed by 3-hydroxyisobutyrate/3-hydroxypropionate dehydrogenase: GLAREA_01875.
- Succinate <=> Succinyl-CoA. ITP + Succinate + CoA <=> IDP + Orthophosphate + Succinyl-CoA (R00727, EC 6.2.1.4). Catalysed by succinyl-CoA synthetase alpha subunit: GLAREA_01791, GLAREA_02795; succinyl-CoA synthetase beta subunit: GLAREA_03068.
- Fumarate + Acetoacetate <=> 4-Fumarylacetoacetate. Acetoacetate + Fumarate <=> 4-Fumarylacetoacetate + H2O (R01364, EC 3.7.1.2). Catalysed by fumarylacetoacetase: GLAREA_00188, GLAREA_10488.
- (S)-Malate <=> Glyoxylate. (S)-Malate + CoA <=> Acetyl-CoA + H2O + Glyoxylate (R00472, EC 2.3.3.9). Catalysed by malate synthase: GLAREA_01627.
- Pyruvate <=> Phosphoenolpyruvate. ATP + Pyruvate <=> ADP + Phosphoenolpyruvate (R00200, EC 2.7.1.40). Catalysed by pyruvate kinase: GLAREA_11240.
- Pyruvate <=> Acetyl-CoA. Pyruvate + CoA + NAD+ <=> Acetyl-CoA + CO2 + NADH + H+ (R00209, EC 1.2.1.104). Catalysed by pyruvate dehydrogenase E1 component subunit alpha: GLAREA_12506; pyruvate dehydrogenase E1 component subunit beta: GLAREA_10756; dihydrolipoyl dehydrogenase: GLAREA_12425; pyruvate dehydrogenase E2 component (dihydrolipoyllysine-residue acetyltransferase): GLAREA_08239.
- Pyruvate + Succinate semialdehyde <=> 2,4-Dihydroxyhept-2-enedioate. Succinate semialdehyde + Pyruvate <=> 2,4-Dihydroxyhept-2-enedioate (R01647, EC 4.1.2.52). Catalysed by 4-hydroxy-2-oxoheptanedioate aldolase: GLAREA_12338.
- Succinate semialdehyde <=> Succinate. Succinate semialdehyde + NAD+ + H2O <=> Succinate + NADH + H+ (R00713, EC 1.2.1.16). Catalysed by succinate-semialdehyde dehydrogenase / glutarate-semialdehyde dehydrogenase: GLAREA_04277, GLAREA_06705.
- Succinate semialdehyde <=> Succinate. Succinate semialdehyde + NADP+ + H2O <=> Succinate + NADPH + H+ (R00714, EC 1.2.1.16, 1.2.1.79). Catalysed by succinate-semialdehyde dehydrogenase / glutarate-semialdehyde dehydrogenase: GLAREA_04277, GLAREA_06705.
- (S)-3-Hydroxybutanoyl-CoA <=> Acetoacetyl-CoA. (S)-3-Hydroxybutanoyl-CoA + NADP+ <=> Acetoacetyl-CoA + NADPH + H+ (R01976, EC 1.1.1.157). Catalysed by 3-hydroxybutyryl-CoA dehydrogenase: GLAREA_00891.
- L-Glutamate <=> L-Glutamine. 2 L-Glutamate + NAD+ <=> L-Glutamine + 2-Oxoglutarate + NADH + H+ (R00093, EC 1.4.1.14). Catalysed by glutamate synthase (NADH): GLAREA_03052.
- L-Glutamate <=> 2-Oxoglutarate. L-Glutamate + NAD+ + H2O <=> 2-Oxoglutarate + Ammonia + NADH + H+ (R00243, EC 1.4.1.2). Catalysed by glutamate dehydrogenase: GLAREA_07127.
